Pathway: Amino sugar and nucleotide sugar metabolism - Priestia megaterium DSM 319
KEGG pathway bmd00520
Organism: Priestia megaterium DSM 319 (Prokaryotes > Bacteria > Bacilli > Priestia)
Projected from a reference pathway through KEGG orthologs, so not all of it need apply to this organism.
Class: Metabolism > Glycan biosynthesis and metabolism

UDP-MurNAc biosynthesis, Fru-6P => UDP-MurNAc (module M00995, complete in this genome):
(1) D-Fructose 6-phosphate => D-Glucosamine 6-phosphate. L-Glutamine + D-Fructose 6-phosphate <=> L-Glutamate + D-Glucosamine 6-phosphate (R00768, EC 2.6.1.16). Catalysed by glutamine---fructose-6-phosphate transaminase (isomerizing): glmS (BMD_0192).
(2) D-Glucosamine 6-phosphate <=> alpha-D-Glucosamine 1-phosphate. alpha-D-Glucosamine 1-phosphate <=> D-Glucosamine 6-phosphate (R02060, EC 5.4.2.10). Catalysed by phosphoglucosamine mutase: glmM (BMD_0191).
(3) alpha-D-Glucosamine 1-phosphate => N-Acetyl-alpha-D-glucosamine 1-phosphate. Acetyl-CoA + alpha-D-Glucosamine 1-phosphate <=> CoA + N-Acetyl-alpha-D-glucosamine 1-phosphate (R05332, EC 2.3.1.157). Catalysed by bifunctional UDP-N-acetylglucosamine pyrophosphorylase / glucosamine-1-phosphate N-acetyltransferase: gcaD (BMD_0067).
(4) N-Acetyl-alpha-D-glucosamine 1-phosphate => UDP-N-acetyl-alpha-D-glucosamine. UTP + N-Acetyl-alpha-D-glucosamine 1-phosphate <=> Diphosphate + UDP-N-acetyl-alpha-D-glucosamine (R00416, EC 2.7.7.23). Catalysed by bifunctional UDP-N-acetylglucosamine pyrophosphorylase / glucosamine-1-phosphate N-acetyltransferase: gcaD.
(5) UDP-N-acetyl-alpha-D-glucosamine => UDP-N-acetyl-3-(1-carboxyvinyl)-D-glucosamine. Phosphoenolpyruvate + UDP-N-acetyl-alpha-D-glucosamine <=> UDP-N-acetyl-3-(1-carboxyvinyl)-D-glucosamine + Orthophosphate (R00660, EC 2.5.1.7). Catalysed by UDP-N-acetylglucosamine 1-carboxyvinyltransferase: murA (BMD_5130), murAB (BMD_5159).
(6) UDP-N-acetyl-3-(1-carboxyvinyl)-D-glucosamine => UDP-N-acetylmuramate. UDP-N-acetylmuramate + NAD+ <=> UDP-N-acetyl-3-(1-carboxyvinyl)-D-glucosamine + NADH + H+ (R03191, EC 1.3.1.98). Catalysed by UDP-N-acetylmuramate dehydrogenase: murB (BMD_4263). Alternatively: UDP-N-acetylmuramate + NADP+ <=> UDP-N-acetyl-3-(1-carboxyvinyl)-D-glucosamine + NADPH + H+ (R03192, EC 1.3.1.98). Catalysed by UDP-N-acetylmuramate dehydrogenase: murB.

UDP-Glc biosynthesis, Glc => UDP-Glc (module M00549, complete in this genome):
(1) alpha-D-Glucose => alpha-D-Glucose 6-phosphate. ATP + alpha-D-Glucose <=> ADP + alpha-D-Glucose 6-phosphate (R01786, EC 2.7.1.2). Catalysed by glucokinase: glk (BMD_4487).
(2) alpha-D-Glucose 6-phosphate <=> D-Glucose 1-phosphate. D-Glucose 1-phosphate <=> alpha-D-Glucose 6-phosphate (R00959, EC 5.4.2.2). Catalysed by phosphoglucomutase: pgcA (BMD_0536), BMD_1106.
(3) D-Glucose 1-phosphate <=> UDP-glucose. UTP + D-Glucose 1-phosphate <=> Diphosphate + UDP-glucose (R00289, EC 2.7.7.9). Catalysed by UTP--glucose-1-phosphate uridylyltransferase: galU (BMD_1114), galU (BMD_1126), galU (BMD_1482), gtaB (BMD_2073), galU (BMD_5117).

UDP-Gal biosynthesis, Gal => UDP-Gal (module M00554, complete in this genome):
(1) alpha-D-Galactose => alpha-D-Galactose 1-phosphate. ATP + alpha-D-Galactose <=> ADP + alpha-D-Galactose 1-phosphate (R01092, EC 2.7.1.6). Catalysed by galactokinase: galK (BMD_0689).
(2) alpha-D-Galactose 1-phosphate <=> UDP-alpha-D-galactose. UDP-glucose + alpha-D-Galactose 1-phosphate <=> D-Glucose 1-phosphate + UDP-alpha-D-galactose (R00955, EC 2.7.7.12). Catalysed by UDPglucose--hexose-1-phosphate uridylyltransferase: galT (BMD_0690).

GDP-Man biosynthesis, Man => GDP-Man (module M01015, partly present):
(1) D-Mannose => D-Mannose 6-phosphate. Reaction R01326. No gene is listed for this step.
(2) D-Mannose 6-phosphate <=> D-Mannose 1-phosphate (R01818, EC 5.4.2.8). Catalysed by mannose-1-phosphate guanylyltransferase / phosphomannomutase: BMD_4494.
(3) D-Mannose 1-phosphate <=> GDP-mannose. GTP + D-Mannose 1-phosphate <=> Diphosphate + GDP-mannose (R00885, EC 2.7.7.13). Catalysed by mannose-1-phosphate guanylyltransferase / phosphomannomutase: BMD_4494.

Further reactions:
- 1,6-Anhydro-N-acetyl-beta-muramate => N-Acetylmuramic acid 6-phosphate. ATP + 1,6-Anhydro-N-acetyl-beta-muramate + H2O <=> ADP + N-Acetylmuramic acid 6-phosphate (R12755, EC 2.7.1.170). Catalysed by anhydro-N-acetylmuramic acid kinase: BMD_1021.
- UDP-glucose => UDP-glucuronate. UDP-glucose + H2O + 2 NAD+ <=> UDP-glucuronate + 2 NADH + 2 H+ (R00286, EC 1.1.1.22). Catalysed by UDPglucose 6-dehydrogenase: BMD_1122.
- UDP-glucose <=> UDP-alpha-D-galactose (R00291, EC 5.1.3.2). Catalysed by UDP-glucose 4-epimerase: BMD_0694, galE (BMD_1046).
- D-Glucosamine 6-phosphate => D-Fructose 6-phosphate. D-Glucosamine 6-phosphate + H2O <=> D-Fructose 6-phosphate + Ammonia (R00765, EC 3.5.99.6). Catalysed by glucosamine-6-phosphate deaminase: nagB (BMD_1159).
- UDP-N-acetyl-alpha-D-glucosamine <=> UDP-N-acetyl-D-mannosamine (R00420, EC 5.1.3.14). Catalysed by UDP-N-acetylglucosamine 2-epimerase (non-hydrolysing): mnaA (BMD_5144).
- N-Acetyl-D-glucosamine 6-phosphate => D-Glucosamine 6-phosphate. N-Acetyl-D-glucosamine 6-phosphate + H2O <=> D-Glucosamine 6-phosphate + Acetate (R02059, EC 3.5.1.25). Catalysed by N-acetylglucosamine-6-phosphate deacetylase: nagA (BMD_1160).
- N-Acetyl-D-glucosamine => N-Acetyl-D-glucosamine 6-phosphate. Protein N(pi)-phospho-L-histidine + N-Acetyl-D-glucosamine <=> Protein histidine + N-Acetyl-D-glucosamine 6-phosphate (R05199, EC 2.7.1.193). Catalysed by sugar PTS system EIIA component: ptbA (BMD_4004); N-acetylglucosamine PTS system EIICBA or EIICB component: nagE (BMD_1161).
- N-Acetylmuramic acid 6-phosphate <=> N-Acetyl-D-glucosamine 6-phosphate. (R)-Lactate + N-Acetyl-D-glucosamine 6-phosphate <=> N-Acetylmuramic acid 6-phosphate + H2O (R08555, EC 4.2.1.126). Catalysed by N-acetylmuramic acid 6-phosphate etherase: murQ (BMD_0880), murQ (BMD_1026), murQ (BMD_3697).
- N-Acetylmuramate => N-Acetylmuramic acid 6-phosphate. N-Acetylmuramate + Protein N(pi)-phospho-L-histidine <=> N-Acetylmuramic acid 6-phosphate + Protein histidine (R08559, EC 2.7.1.192). Catalysed by sugar PTS system EIIA component: ptbA.
- alpha-D-Glucose 6-phosphate <=> beta-D-Fructose 6-phosphate (R02740, EC 5.3.1.9). Catalysed by glucose-6-phosphate isomerase: pgi (BMD_4923).
- alpha-D-Glucose 6-phosphate <=> D-Fructose 6-phosphate (R13199, EC 5.3.1.9). Catalysed by glucose-6-phosphate isomerase: pgi.
- D-Glucose 1-phosphate <=> ADP-glucose. ATP + D-Glucose 1-phosphate <=> Diphosphate + ADP-glucose (R00948, EC 2.7.7.27). Catalysed by glucose-1-phosphate adenylyltransferase: glgD (BMD_4883), glgC (BMD_4884).
- D-Fructose => D-Fructose 6-phosphate. ATP + D-Fructose <=> ADP + D-Fructose 6-phosphate (R00760, EC 2.7.1.4). Catalysed by fructokinase: BMD_1144, BMD_2041, BMD_3586.
- D-Glucose => alpha-D-Glucose 6-phosphate. Protein N(pi)-phospho-L-histidine + D-Glucose <=> Protein histidine + alpha-D-Glucose 6-phosphate (R02738, EC 2.7.1.199). Catalysed by sugar PTS system EIIA component: ptbA; glucose PTS system EIICBA or EIICB component: ptsG (BMD_1282).

Modules complete in this genome:
- UDP-Glc biosynthesis, Glc => UDP-Glc (M00549)
- UDP-Gal biosynthesis, Gal => UDP-Gal (M00554)
- UDP-GlcNAc biosynthesis, prokaryotes, Fru-6P => UDP-GlcNAc (M00909)
- UDP-MurNAc biosynthesis, Fru-6P => UDP-MurNAc (M00995)
